Mismatch repair - Acinetobacter baumannii D1279779
KEGG pathway abad03430
Organism: Acinetobacter baumannii D1279779 (Prokaryotes > Bacteria > other Gammaproteobacteria > Acinetobacter)
The steps and any description are KEGG's general ones. This genome's genes are matched to them by orthology.
Class: Genetic Information Processing > Replication and repair

Genes:
  ligA (ABD1_07560): DNA ligase [K01972; EC 6.5.1.2]
  dnaE (ABD1_14630): DNA polymerase III alpha subunit [K02337; EC 2.7.7.7]
  dnaN (ABD1_00020): DNA polymerase III beta subunit [K02338; EC 2.7.7.7]
  holC (ABD1_02120): DNA polymerase III chi subunit [K02339; EC 2.7.7.7]
  holA (ABD1_05080): DNA polymerase III delta subunit [K02340; EC 2.7.7.7]
  holB (ABD1_15670): DNA polymerase III delta prime subunit [K02341; EC 2.7.7.7]
  dnaX (ABD1_20520): DNA polymerase III subunits gamma and tau [K02343; EC 2.7.7.7]
  ssb (ABD1_31820): single-strand DNA-binding protein [K03111]
  mutS (ABD1_12740): DNA mismatch repair protein MutS [K03555]
  mutL (ABD1_21140): DNA mismatch repair protein MutL [K03572]
  xseA (ABD1_12350): exodeoxyribonuclease VII large subunit [K03601; EC 3.1.11.6]
  xseB (ABD1_12340): exodeoxyribonuclease VII small subunit [K03602; EC 3.1.11.6]
  ABD1_04120: putative ATP-dependent DNA helicase [K03657; EC 5.6.2.4]
  recJ (ABD1_32130): single-stranded-DNA-specific exonuclease [K07462; EC 3.1.-.-]
  ABD1_23100: exodeoxyribonuclease X [K10857; EC 3.1.11.-]
  rnhA-dnaQ (ABD1_10730): ribonuclease HI/DNA polymerase III epsilon subunit [K14159; EC 3.1.26.4, 2.7.7.7]
